AGORA2 Escherichia coli KTE172: Valine, leucine, and isoleucine metabolism
Organism: Escherichia coli KTE172
29 reactions and 29 genes.

reaction | equation | compartment | EC | gene rule | PMID
ACOADH2: acyl-CoA dehydrogenase (Isobutiryl-CoA) | 2 isobutyryl-CoA(4-) + O2 => 2 2-Methylprop-2-enoyl-CoA + 2 Water | cytosol | 1.3.8.1 | G434_RS04920 | -
DHAD1: dihydroxy-acid dehydratase (2,3-dihydroxy-3-methylbutanoate) | (R)-2,3-Dihydroxy-3-methylbutanoate => 3-methyl-2-oxobutanoate + Water | cytosol | 4.2.1.9 | 1279005.3.3126.peg | -
3MOBS: 3-methyl-2-oxobutanoate synthase | 3-Carboxy-3-hydroxy-4-methylpentanoate + Coenzyme A + proton <=> 3-methyl-2-oxobutanoate + Acetyl-CoA + Water | cytosol | 2.3.3.13, 4.1.3.12 | 1279005.3.3907.peg | -
VALTA: Valine Transaminase | 2-Oxoglutarate + L-valine <=> 3-methyl-2-oxobutanoate + L-glutamate | cytosol | 2.6.1.42, 2.6.1.6 | 1279005.3.3125_18.peg | -
VPAMTr: Valine-pyruvate aminotransferase, reversible | Pyruvate + L-valine <=> 3-methyl-2-oxobutanoate + L-alanine | cytosol | 2.6.1.66 | 1279005.3.2917.peg | -
ILETA: Isoleucine Transaminase | 2-Oxoglutarate + L-isoleucine <=> 3-methyl-2-oxopentanoate + L-glutamate | cytosol | 2.6.1.42 | 1279005.3.3125_18.peg | -
OIVD3: 2-oxoisovalerate dehydrogenase (acylating; 3-methyl-2-oxopentanoate) | 3-methyl-2-oxopentanoate + Coenzyme A + Nicotinamide adenine dinucleotide => 2-methylbutanoyl-CoA(4-) + Carbon dioxide + Nicotinamide adenine dinucleotide - reduced | cytosol | 1.2.1.25 | - | -
ACOAD20: (S)-2-methylbutanoyl-CoA:oxygen 2,3-oxidoreductase | 2 2-methylbutanoyl-CoA(4-) + O2 => 2 2-methylcrotonoyl-CoA(4-) + 2 Water | cytosol | 1.3.8.1 | G434_RS04920 | -
LEUTA: Leucine Transaminase | 2-Oxoglutarate + L-leucine <=> 4-methyl-2-oxopentanoate + L-glutamate | cytosol | 2.6.1.42, 2.6.1.6, 2.6.1.67 | 1279005.3.3125_18.peg | -
OIVD1r: 2-oxoisovalerate dehydrogenase (acylating; 4-methyl-2-oxopentaoate) | 4-methyl-2-oxopentanoate + Coenzyme A + Nicotinamide adenine dinucleotide <=> Carbon dioxide + Isovaleryl-CoA + Nicotinamide adenine dinucleotide - reduced | cytosol | 1.2.1.25 | - | -
HIBD: 3 hydroxyisobutyrate dehydrogenase | 3-hydroxy-2-methylpropanoate + Nicotinamide adenine dinucleotide => 2-methyl-3-oxopropanoate + proton + Nicotinamide adenine dinucleotide - reduced | cytosol | 1.1.1.31 | G434_RS09045 or G434_RS16725 | -
IPMD2: (2R,3S)-3-methylmalate:NAD+ oxidoreductase | D-erythro-3-Methylmalate + Nicotinamide adenine dinucleotide => 2-Oxobutanoate + Carbon dioxide + Nicotinamide adenine dinucleotide - reduced | cytosol | - | 1279005.3.3906.peg | -
ACHBPL: (S)-2-Aceto-2-hydroxybutanoate pyruvate-lyase (carboxylating) | 2-Oxobutanoate + Hydroxy ethyl Thiamin diphosphate <=> (S)-2-Aceto-2-hydroxybutanoate + Thiamine diphosphate | cytosol | 2.2.1.6 | 1279005.3.3033_7.peg or 1279005.3.3034_6.peg or 1279005.3.3123_6.peg or 1279005.3.3124_7.peg or 1279005.3.3912_6.peg or 1279005.3.3913_7.peg | -
2AHBUTI: (S)-2-Aceto-2-hydroxybutanoate isomerase | (S)-2-Aceto-2-hydroxybutanoate <=> (R)-3-Hydroxy-3-methyl-2-oxopentanoate | cytosol | 1.1.1.86, 5.4.99.3 | G434_RS09385 | -
23DHMPO: (R)-2,3-Dihydroxy-3-methylpentanoate:NADP+ oxidoreductase | (R)-2,3-Dihydroxy-3-methylpentanoate + Nicotinamide adenine dinucleotide phosphate <=> (R)-3-Hydroxy-3-methyl-2-oxopentanoate + proton + Nicotinamide adenine dinucleotide phosphate - reduced | cytosol | 1.1.1.86 | G434_RS09385 | -
KARA2: ketol-acid reductoisomerase (2-Acetolactate) | (S)-2-Aceto-2-hydroxybutanoate + proton + Nicotinamide adenine dinucleotide phosphate - reduced <=> (R)-2,3-Dihydroxy-3-methylpentanoate + Nicotinamide adenine dinucleotide phosphate | cytosol | 1.1.1.86 | 1279005.3.3129.peg | -
DHAD2: Dihydroxy-acid dehydratase (2,3-dihydroxy-3-methylpentanoate) | (R)-2,3-Dihydroxy-3-methylpentanoate => 3-methyl-2-oxopentanoate + Water | cytosol | 4.2.1.9 | 1279005.3.3126.peg | -
ACLS_a: pyruvatethiamin diphosphate acetaldehydetransferase | proton + Pyruvate + Thiamine diphosphate => Carbon dioxide + Hydroxy ethyl Thiamin diphosphate | cytosol | 2.2.1.6 | ((G434_RS05720 or G434_RS09855 or G434_RS09415) and (G434_RS05715 or G434_RS09860 or G434_RS09410)) or G434_RS05550 | -
ACLS_b: 2-Acetolactate pyruvate-lyase (carboxylating) | (S)-2-Acetolactate + Thiamine diphosphate <=> Hydroxy ethyl Thiamin diphosphate + Pyruvate | cytosol | 2.2.1.6 | 1279005.3.3033_7.peg or 1279005.3.3034_6.peg or 1279005.3.3123_6.peg or 1279005.3.3124_7.peg or 1279005.3.3912_6.peg or 1279005.3.3913_7.peg | -
LPAMS: Lipoamide synthase | S-Acetyldihydrolipoamide + Thiamine diphosphate => Hydroxy ethyl Thiamin diphosphate + lipoamide | cytosol | 1.2.4.1 | G434_RS05550 | -
IPMDr: 3-isopropylmalate dehydrogenase (EC 1.1.1.85) | 3-Carboxy-2-hydroxy-4-methylpentanoate + Nicotinamide adenine dinucleotide <=> 3-Carboxy-4-methyl-2-oxopentanoate + proton + Nicotinamide adenine dinucleotide - reduced | cytosol | 1.1.1.85 | 1279005.3.3906.peg | -
OMCDC: 2-Oxo-4-methyl-3-carboxypentanoate decarboxylation | 3-Carboxy-4-methyl-2-oxopentanoate + proton => 4-methyl-2-oxopentanoate + Carbon dioxide | cytosol | 1.1.1.85 | - | -
IPPMIa: 3-isopropylmalate dehydratase | 3-Carboxy-2-hydroxy-4-methylpentanoate <=> 2-Isopropylmaleate + Water | cytosol | 4.2.1.33 | 1279005.3.3904_16.peg or 1279005.3.3905_15.peg | -
IPPMIb: 2-isopropylmalate hydratase | 2-Isopropylmaleate + Water <=> 3-Carboxy-3-hydroxy-4-methylpentanoate | cytosol | 4.2.1.33 | 1279005.3.3904_16.peg or 1279005.3.3905_15.peg | -
KARA1: ketol-acid reductoisomerase (2,3-dihydroxy-3-methylbutanoate) | (R)-2,3-Dihydroxy-3-methylbutanoate + Nicotinamide adenine dinucleotide phosphate <=> (S)-2-Acetolactate + proton + Nicotinamide adenine dinucleotide phosphate - reduced | cytosol | 1.1.1.86 | 1279005.3.3129.peg | -
ALACI: (S)-2-Acetolactate isomerase | (S)-2-Acetolactate <=> 2-Oxo-3-hydroxyisovalerate | cytosol | 5.4.99.3, 1.1.1.86 | 1279005.3.3129.peg | -
KARA3: ketol-acid reductoisomerase (2,3-dihydroxy-3-methylbutanoate) | (R)-2,3-Dihydroxy-3-methylbutanoate + Nicotinamide adenine dinucleotide phosphate <=> 2-Oxo-3-hydroxyisovalerate + proton + Nicotinamide adenine dinucleotide phosphate - reduced | cytosol | 1.1.1.86 | 1279005.3.3129.peg | -
MACCOAT: 2-Methylacetyl-CoA thiolase | 2-methylacetoacetyl-CoA(4-) + Coenzyme A => Acetyl-CoA + Propanoyl-CoA | cytosol | 2.3.1.16 | G434_RS17295 or G434_RS16720 or G434_RS09050 | -
MMCD: Methylmalonyl Coenzyme A Decarboxylase | proton + (S)-methylmalonyl-CoA(5-) => Carbon dioxide + Propanoyl-CoA | cytosol | 4.1.1.9 | G434_RS13925 | -

Genes: G434_RS09385, 1279005.3.3907.peg, 1279005.3.3033_7.peg, 1279005.3.3034_6.peg, 1279005.3.3123_6.peg, 1279005.3.3124_7.peg, 1279005.3.3912_6.peg, 1279005.3.3913_7.peg, G434_RS05720, G434_RS09855, G434_RS09415, G434_RS05715, G434_RS09860, G434_RS09410, G434_RS05550, G434_RS04920, 1279005.3.3129.peg, 1279005.3.3126.peg, G434_RS09045, G434_RS16725, 1279005.3.3125_18.peg, 1279005.3.3906.peg, 1279005.3.3904_16.peg, 1279005.3.3905_15.peg, G434_RS17295, G434_RS16720, G434_RS09050, G434_RS13925, 1279005.3.2917.peg